One subsystem of CL_bin_17_pep (JianfengLiu1/Biohydrogen_GEMs_iMeta), a genome-scale metabolic model of an organism or community that the file does not name: 5 reactions and 5 genes.
The model file names no subsystems; reactions are grouped by the subsystem or pathway that their identifiers have in BiGG, VMH, KEGG or MetaCyc, so a group may be only a fragment of its pathway.

reaction | equation | compartment | EC | gene rule | PMID
OIVD2E | (S)-3-Methyl-2-oxopentanoate + Coenzyme A + 4 H+ + Nicotinamide adenine dinucleotide → CO2 + 2-methylbutanoyl-CoA + Nicotinamide adenine dinucleotide - reduced | cytosol | - | - | -
SR5 | Glycine betaine + Phosphate + Reduced thioredoxin + H+ → Acetyl phosphate + H2O + Trimethylamine + Oxidized thioredoxin | cytosol | - | CL_bin_17_GM000861 or (CL_bin_17_GM000183 and CL_bin_17_GM000862) | -
VOR2bE | 3-Methyl-2-oxobutanoate + Coenzyme A + Oxidized ferredoxin → CO2 + Reduced ferredoxin + H+ + Isobutyryl-CoA | cytosol | - | CL_bin_17_GM000004 | -
PIBT | Isobutyryl-CoA + Phosphate → Coenzyme A + Isobutanoylphosphate | cytosol | - | CL_bin_17_GM000026 | -
SR3 | ADP + H+ + Isobutanoylphosphate → ATP + Isobutyric acid | cytosol | - | - | -

Subsystem: Stickland Reaction